Path2Models BMID000000142651: Naphthalene degradation
Organism: Morganella morganii subsp. morganii KT
2 reactions and 3 genes.
The model assigns no subsystems; reactions are grouped by the KEGG pathway of their KEGG reaction, so a group may be only a fragment of its pathway. Arrows are two-way because the pipeline did not curate directions.

- H(+) + NADH(2-) + 1-naphthaldehyde ⇌ (1-naphthyl)methanol + NAD(+) in the intracellular. 1-hydroxymethylnaphthalene:NAD+ oxidoreductase (EC 1.1.1.1), encoded by MU9_1071 or MU9_2315 or MU9_3164.
- H(+) + NADH(2-) + 2-naphthaldehyde ⇌ (2-naphthyl)methanol + NAD(+) in the intracellular. (2-naphthyl)methanol:NAD+ oxidoreductase (EC 1.1.1.1, 1.1.1.90), encoded by MU9_1071 or MU9_2315 or MU9_3164.